596315.3 (emmamglass/ProbioticsAndWomensHealth): Galactose metabolism
Organism: Peptostreptococcus stomatis DSM 17678
7 reactions and 4 genes.
The model file names no subsystems; reactions are grouped by the subsystem or pathway that their identifiers have in BiGG, VMH, KEGG or MetaCyc, so a group may be only a fragment of its pathway.
The model names genes by KEGG entries, such as cpas:Clopa_3921. These are probably homologs, not this organism's own genes.

reaction | equation | compartment | EC | gene rule | PMID
rxn33488_c: Sucrose Alpha-Glucohydrolase | Sucrose + H2O <=> D-Fructose + ALPHA-D-GLUCOSE | cytosol | 3.2.1.10, 3.2.1.20, 3.2.1.26 | cpas:Clopa_3921 | -
rxn32803_c: CTP:D-Tagatose 6-phosphate 1-phosphotransferase | D-Tagatose 6-phosphate + CTP <=> D-Tagatose 1,6-biphosphate + H+ + CDP | cytosol | 2.7.1.11 | phx:KGNDJEFE_00463 | -
rxn32571_c: ITP:D-Tagatose 6-phosphate 1-phosphotransferase | ITP + D-Tagatose 6-phosphate <=> IDP + H+ + D-Tagatose 1,6-biphosphate | cytosol | 2.7.1.11 | phx:KGNDJEFE_00463 | -
rxn32492_c: UTP:D-Tagatose 6-phosphate 1-phosphotransferase | UTP + D-Tagatose 6-phosphate <=> UDP + H+ + D-Tagatose 1,6-biphosphate | cytosol | 2.7.1.11 | phx:KGNDJEFE_00463 | -
rxn33087_c: ATP:D-tagatose-6-phosphate 1-phosphotransferase | ATP + D-Tagatose 6-phosphate <=> ADP + H+ + D-Tagatose 1,6-biphosphate | cytosol | 2.7.1.11, 2.7.1.144, 2.7.1.56 | phx:KGNDJEFE_00463 | -
rxn38829_c: 4-epimerase | UDP-glucose <=> UDP-galactose | cytosol | 5.1.3.2 | cdc:CD196_2555 | -
rxn00701_c: UDPglucose:alpha-D-galactose-1-phosphate uridylyltransferase | D-Galactose 1-phosphate + UDP-glucose <=> Glucose-1-phosphate + UDP-galactose | cytosol | 2.7.7.12 | phx:KGNDJEFE_01468 | -

Genes: cpas:Clopa_3921, phx:KGNDJEFE_00463, cdc:CD196_2555, phx:KGNDJEFE_01468